Cardiolipin Biosynthesis CL(18:0/18:2(9Z,12Z)/18:2(9Z,12Z)/20:4(5Z,8Z,11Z,14Z)) (SMP0093696, PW094717)

Organism: Rattus norvegicus
Category: Metabolic

Reactions
1. NADH + Dihydroxyacetone phosphate + Hydrogen Ion => NAD + Glycerol 3-phosphate; catalysed by Glycerol-3-phosphate dehydrogenase [NAD(+)], cytoplasmic (Gpd1l)
2. Stearoyl-CoA + Glycerol 3-phosphate => Coenzyme A + LPA(18:0/0:0); catalysed by Glycerol-3-phosphate acyltransferase 2, mitochondrial (Gpat2)
3. Linoleoyl-CoA + LPA(18:0/0:0) => Coenzyme A + PA(18:0/18:2(9Z,12Z)); catalysed by 1-acylglycerol-3-phosphate O-acyltransferase 1
4. Transport: PA(18:0/18:2(9Z,12Z)) [Mitochondrial Outer Membrane] => PA(18:0/18:2(9Z,12Z)) [Mitochondrial Inner Membrane]
5. Cytidine triphosphate + PA(18:0/18:2(9Z,12Z)) => CDP-DG(18:0/18:2(9Z,12Z)) + Pyrophosphate; catalysed by Phosphatidate cytidylyltransferase (Cds2); EC 2.7.7.41
6. CDP-DG(18:0/18:2(9Z,12Z)) + Glycerol 3-phosphate => Cytidine monophosphate + PGP(18:0/18:2(9Z,12Z)); catalysed by CDP-diacylglycerol--glycerol-3-phosphate 3-phosphatidyltransferase (Pgs1); EC 2.7.8.5
7. Water + PGP(18:0/18:2(9Z,12Z)) => PG(18:0/18:2(9Z,12Z)) + Phosphate; catalysed by Phosphatidylglycerophosphatase and protein-tyrosine phosphatase 1 (Ptpmt1)
8. PG(18:0/18:2(9Z,12Z)) + CDP-DG(18:2(9Z,12Z)/20:4(5Z,8Z,11Z,14Z)) => Cytidine monophosphate + CL(18:0/18:2(9Z,12Z)/18:2(9Z,12Z)/20:4(5Z,8Z,11Z,14Z)); catalysed by Cardiolipin synthase (CMP-forming) (Crls1)

Linked pathways
Glycolysis via Dihydroxyacetone phosphate

Proteins
Phosphatidate cytidylyltransferase (Cds2, G3V8W2); Phosphatidylglycerophosphatase and protein-tyrosine phosphatase 1 (Ptpmt1, G3V7B6); CDP-diacylglycerol--glycerol-3-phosphate 3-phosphatidyltransferase (Pgs1, D4A5W8); Cardiolipin synthase (CMP-forming) (Crls1, Q5U2V5); Glycerol-3-phosphate dehydrogenase [NAD(+)] (Gpd1l, D3ZAP9); Glycerol-3-phosphate acyltransferase 2, mitochondrial (Gpat2, D3ZI76); 1-acylglycerol-3-phosphate O-acyltransferase 1

Metabolites
CDP-DG(18:0/18:2(9Z,12Z)); CDP-DG(18:2(9Z,12Z)/20:4(5Z,8Z,11Z,14Z)); CL(18:0/18:2(9Z,12Z)/18:2(9Z,12Z)/20:4(5Z,8Z,11Z,14Z)); Coenzyme A; Cytidine monophosphate; Cytidine triphosphate; Dihydroxyacetone phosphate; Glycerol 3-phosphate; Hydrogen Ion; LPA(18:0/0:0); Linoleoyl-CoA; NAD; NADH; PA(18:0/18:2(9Z,12Z)); PG(18:0/18:2(9Z,12Z)); PGP(18:0/18:2(9Z,12Z)); Phosphate; Pyrophosphate; Stearoyl-CoA; Water

Description
Cardiolipin (CL) is an important component of the inner mitochondrial membrane where it constitutes about 20% of the total lipid composition. It is essential for the optimal function of numerous enzymes that are involved in mitochondrial energy metabolism (Wikipedia). Cardiolipin biosynthesis occurs mainly in the mitochondria, but there also exists an alternative synthesis route for CDP-diacylglycerol that takes place in the endoplasmic reticulum. This second route may supplement this pathway. All membrane-localized enzymes are coloured dark green in the image. First, dihydroxyacetone phosphate (or glycerone phosphate) from glycolysis is used by the cytosolic enzyme glycerol-3-phosphate dehydrogenase [NAD(+)] to synthesize sn-glycerol 3-phosphate. Second, the mitochondrial outer membrane enzyme glycerol-3-phosphate acyltransferase esterifies an acyl-group to the sn-1 position of sn-glycerol 3-phosphate to form 1-acyl-sn-glycerol 3-phosphate (lysophosphatidic acid or LPA). Third, the enzyme 1-acyl-sn-glycerol-3-phosphate acyltransferase converts LPA into phosphatidic acid (PA or 1,2-diacyl-sn-glycerol 3-phosphate) by esterifying an acyl-group to the sn-2 position of the glycerol backbone. PA is then transferred to the inner mitochondrial membrane to continue cardiolipin synthesis. Fourth, magnesium-dependent phosphatidate cytidylyltransferase catalyzes the conversion of PA into CDP-diacylglycerol. Fifth, CDP-diacylglycerol--glycerol-3-phosphate 3-phosphatidyltransferase synthesizes phosphatidylglycerophosphate (PGP). Sixth, phosphatidylglycerophosphatase and protein-tyrosine phosphatase dephosphorylates PGP to form phosphatidylglycerol (PG). Last, cardiolipin synthase catalyzes the synthesis of cardiolipin by transferring a phosphatidyl group from a second CDP-diacylglycerol to PG. It requires a divalent metal cation cofactor.